Polycyclic aromatic hydrocarbon degradation in Limosilactobacillus reuteri
Subsystem of Lactobacillus reuteri strain 103b (Tjmoutinho/Lactobacillus), a genome-scale metabolic model of Limosilactobacillus reuteri. It holds 3 reactions and 2 genes.
The model file names no subsystems; reactions are grouped by the subsystem or pathway that their identifiers have in BiGG, VMH, KEGG or MetaCyc, so a group may be only a fragment of its pathway.

- H2O + NAD + 1-Hydroxy-2-naphthaldehyde ⇌ NADH + 2 H+ + 1-Hydroxy-2-naphthoate in the cytosol. rxn03921 (EC 1.2.1.-), encoded by 1598_._347_._peg_._842.
- H2O + 2-Hydroxy-6-oxo-6-(2-carboxyphenyl)-hexa-2,4-dienoate ⇌ H+ + Oxopent-4-enoate + Phthalate in the cytosol. rxn07609 (EC 3.7.1.-), encoded by 1598_._347_._peg_._1165.
- H2O + NAD + o-Formylbenzoic acid ⇌ NADH + 2 H+ + Phthalate in the cytosol. 2-formylbenzoate:NAD+ oxidoreductase (EC 1.2.1.78), encoded by 1598_._347_._peg_._842.